One subsystem of Generic genome-scale metabolic model of Homo sapiens (QuantitativeBiology/ai-hackathon-humangem), a genome-scale metabolic model of Homo sapiens: 35 reactions and 18 genes.

- albumin + 608 ATP + 1216 H2O → 608 ADP + 63 alanine + 27 arginine + 17 asparagine + 36 aspartate + 35 cysteine + 62 glutamate + 20 glutamine + 13 glycine + 619 H+ + 16 histidine + 9 isoleucine + 64 leucine + 60 lysine + 7 methionine + 35 phenylalanine + 608 Pi + 24 proline + 28 serine + 29 threonine + 2 tryptophan + 19 tyrosine + 43 valine in the cytosol. albumin (albumin), encoded by ALB.
- albumin + 608 ATP + 1216 H2O → 608 ADP + 63 alanine + 27 arginine + 17 asparagine + 36 aspartate + 35 cysteine + 62 glutamate + 20 glutamine + 13 glycine + 619 H+ + 16 histidine + 9 isoleucine + 64 leucine + 60 lysine + 7 methionine + 35 phenylalanine + 608 Pi + 24 proline + 28 serine + 29 threonine + 2 tryptophan + 19 tyrosine + 43 valine in the lysosome. albumin phosphorylation, encoded by CTSA or CTSG or LGMN or CTSZ or CTSH or CTSC or CTSD or CTSL or CTSV or CTSK or CTSS or CTSB or TPP1 or CTSW or CTSF or CTSE or CTSO.
- antichymotrypsin + 422 ATP + 844 H2O → 422 ADP + 34 alanine + 16 arginine + 19 asparagine + 25 aspartate + 3 cysteine + 29 glutamate + 17 glutamine + 16 glycine + 434 H+ + 9 histidine + 20 isoleucine + 59 leucine + 26 lysine + 14 methionine + 25 phenylalanine + 422 Pi + 16 proline + 30 serine + 29 threonine + 3 tryptophan + 9 tyrosine + 24 valine in the cytosol. antichymotrypsin phosphorylation, no gene assigned.
- antichymotrypsin + 422 ATP + 844 H2O → 422 ADP + 34 alanine + 16 arginine + 19 asparagine + 25 aspartate + 3 cysteine + 29 glutamate + 17 glutamine + 16 glycine + 434 H+ + 9 histidine + 20 isoleucine + 59 leucine + 26 lysine + 14 methionine + 25 phenylalanine + 422 Pi + 16 proline + 30 serine + 29 threonine + 3 tryptophan + 9 tyrosine + 24 valine in the lysosome. antichymotrypsin phosphorylation, encoded by CTSA or CTSG or LGMN or CTSZ or CTSH or CTSC or CTSD or CTSL or CTSV or CTSK or CTSS or CTSB or TPP1 or CTSW or CTSF or CTSE or CTSO.
- antitrypsin + 417 ATP + 834 H2O → 417 ADP + 26 alanine + 7 arginine + 19 asparagine + 24 aspartate + 3 cysteine + 32 glutamate + 18 glutamine + 24 glycine + 432 H+ + 13 histidine + 20 isoleucine + 51 leucine + 34 lysine + 10 methionine + 27 phenylalanine + 417 Pi + 19 proline + 25 serine + 30 threonine + 3 tryptophan + 6 tyrosine + 27 valine in the cytosol. antitrypsin phosphorylation, no gene assigned.
- antitrypsin + 417 ATP + 834 H2O → 417 ADP + 26 alanine + 7 arginine + 19 asparagine + 24 aspartate + 3 cysteine + 32 glutamate + 18 glutamine + 24 glycine + 432 H+ + 13 histidine + 20 isoleucine + 51 leucine + 34 lysine + 10 methionine + 27 phenylalanine + 417 Pi + 19 proline + 25 serine + 30 threonine + 3 tryptophan + 6 tyrosine + 27 valine in the lysosome. antitrypsin phosphorylation, encoded by CTSA or CTSG or LGMN or CTSZ or CTSH or CTSC or CTSD or CTSL or CTSV or CTSK or CTSS or CTSB or TPP1 or CTSW or CTSF or CTSE or CTSO.
- apoB100 + 4560 ATP + 9120 H2O → 4560 ADP + 275 alanine + 150 arginine + 247 asparagine + 233 aspartate + 25 cysteine + 298 glutamate + 230 glutamine + 207 glycine + 4584 H+ + 115 histidine + 285 isoleucine + 533 leucine + 357 lysine + 79 methionine + 224 phenylalanine + 4560 Pi + 171 proline + 392 serine + 300 threonine + 37 tryptophan + 151 tyrosine + 252 valine in the cytosol. apoB100 phosphorylation, no gene assigned.
- apoB100 + 4560 ATP + 9120 H2O → 4560 ADP + 275 alanine + 150 arginine + 247 asparagine + 233 aspartate + 25 cysteine + 298 glutamate + 230 glutamine + 207 glycine + 4584 H+ + 115 histidine + 285 isoleucine + 533 leucine + 357 lysine + 79 methionine + 224 phenylalanine + 4560 Pi + 171 proline + 392 serine + 300 threonine + 37 tryptophan + 151 tyrosine + 252 valine in the lysosome. apoB100 phosphorylation, encoded by CTSA or CTSG or LGMN or CTSZ or CTSH or CTSC or CTSD or CTSL or CTSV or CTSK or CTSS or CTSB or TPP1 or CTSW or CTSF or CTSE or CTSO.
- apo-[ACP] + 123 ATP + 246 H2O → 123 ADP + 11 alanine + 9 arginine + asparagine + 8 aspartate + 2 cysteine + 5 glutamate + 7 glutamine + 6 glycine + 123 H+ + histidine + 4 isoleucine + 20 leucine + 4 lysine + 5 methionine + 3 phenylalanine + 123 Pi + 9 proline + 8 serine + 6 threonine + 4 tyrosine + 11 valine in the cytosol. apo-[ACP] phosphorylation, no gene assigned.
- 86 ATP + 172 H2O + mitoApo-[ACP] → 86 ADP + 3 alanine + arginine + asparagine + 13 aspartate + cysteine + 9 glutamate + 3 glutamine + 3 glycine + 100 H+ + histidine + 8 isoleucine + 10 leucine + 7 lysine + 5 methionine + 3 phenylalanine + 86 Pi + 5 proline + 3 serine + threonine + 4 tyrosine + 6 valine in the mitochondria. mitoApo-[ACP] phosphorylation, no gene assigned.
- apoC1 + 82 ATP + 164 H2O → 82 ADP + 5 alanine + 4 arginine + asparagine + 4 aspartate + 8 glutamate + 3 glutamine + 3 glycine + 81 H+ + 4 isoleucine + 12 leucine + 9 lysine + 2 methionine + 4 phenylalanine + 82 Pi + 4 proline + 9 serine + 3 threonine + tryptophan + 7 valine in the cytosol. apoC1 phosphorylation, no gene assigned.
- apoC2 + 100 ATP + 200 H2O → 100 ADP + 7 alanine + 2 arginine + asparagine + 4 aspartate + 8 glutamate + 8 glutamine + 5 glycine + 104 H+ + isoleucine + 15 leucine + 6 lysine + 3 methionine + 4 phenylalanine + 100 Pi + 5 proline + 9 serine + 10 threonine + tryptophan + 5 tyrosine + 7 valine in the cytosol. apoC2 phosphorylation, no gene assigned.
- apoC3 + 98 ATP + 196 H2O → 98 ADP + 15 alanine + 4 arginine + 7 aspartate + 5 glutamate + 6 glutamine + 3 glycine + 100 H+ + histidine + 11 leucine + 6 lysine + 3 methionine + 4 phenylalanine + 98 Pi + 3 proline + 12 serine + 5 threonine + 3 tryptophan + 2 tyrosine + 9 valine in the cytosol. apoC3 phosphorylation, no gene assigned.
- 2673 ATP + fibrinogen + 5346 H2O → 2673 ADP + 134 alanine + 134 arginine + 138 asparagine + 176 aspartate + 48 cysteine + 186 glutamate + 110 glutamine + 262 glycine + 2747 H+ + 62 histidine + 104 isoleucine + 166 leucine + 154 lysine + 48 methionine + 98 phenylalanine + 2673 Pi + 114 proline + 278 serine + 182 threonine + 60 tryptophan + 98 tyrosine + 122 valine in the cytosol. fibrinogen phosphorylation, no gene assigned.
- 2673 ATP + fibrinogen + 5346 H2O → 2673 ADP + 134 alanine + 134 arginine + 138 asparagine + 176 aspartate + 48 cysteine + 186 glutamate + 110 glutamine + 262 glycine + 2747 H+ + 62 histidine + 104 isoleucine + 166 leucine + 154 lysine + 48 methionine + 98 phenylalanine + 2673 Pi + 114 proline + 278 serine + 182 threonine + 60 tryptophan + 98 tyrosine + 122 valine in the lysosome. fibrinogen phosphorylation, encoded by CTSA or CTSG or LGMN or CTSZ or CTSH or CTSC or CTSD or CTSL or CTSV or CTSK or CTSS or CTSB or TPP1 or CTSW or CTSF or CTSE or CTSO.
- 405 ATP + 810 H2O + haptoglobin → 405 ADP + 30 alanine + 9 arginine + 21 asparagine + 25 aspartate + 12 cysteine + 25 glutamate + 17 glutamine + 31 glycine + 411 H+ + 13 histidine + 18 isoleucine + 31 leucine + 35 lysine + 5 methionine + 8 phenylalanine + 405 Pi + 21 proline + 18 serine + 22 threonine + 8 tryptophan + 21 tyrosine + 36 valine in the cytosol. haptoglobin phosphorylation, no gene assigned.
- 405 ATP + 810 H2O + haptoglobin → 405 ADP + 30 alanine + 9 arginine + 21 asparagine + 25 aspartate + 12 cysteine + 25 glutamate + 17 glutamine + 31 glycine + 411 H+ + 13 histidine + 18 isoleucine + 31 leucine + 35 lysine + 5 methionine + 8 phenylalanine + 405 Pi + 21 proline + 18 serine + 22 threonine + 8 tryptophan + 21 tyrosine + 36 valine in the lysosome. haptoglobin phosphorylation, encoded by CTSA or CTSG or LGMN or CTSZ or CTSH or CTSC or CTSD or CTSL or CTSV or CTSK or CTSS or CTSB or TPP1 or CTSW or CTSF or CTSE or CTSO.
- 809 ATP + 1618 H2O + plasminogen → 809 ADP + 37 alanine + 42 arginine + 40 asparagine + 36 aspartate + 48 cysteine + 56 glutamate + 31 glutamine + 62 glycine + 810 H+ + 24 histidine + 22 isoleucine + 48 leucine + 49 lysine + 11 methionine + 21 phenylalanine + 809 Pi + 69 proline + 56 serine + 61 threonine + 19 tryptophan + 30 tyrosine + 48 valine in the cytosol. plasminogen phosphorylation, no gene assigned.
- 809 ATP + 1618 H2O + plasminogen → 809 ADP + 37 alanine + 42 arginine + 40 asparagine + 36 aspartate + 48 cysteine + 56 glutamate + 31 glutamine + 62 glycine + 810 H+ + 24 histidine + 22 isoleucine + 48 leucine + 49 lysine + 11 methionine + 21 phenylalanine + 809 Pi + 69 proline + 56 serine + 61 threonine + 19 tryptophan + 30 tyrosine + 48 valine in the lysosome. plasminogen phosphorylation, encoded by CTSA or CTSG or LGMN or CTSZ or CTSH or CTSC or CTSD or CTSL or CTSV or CTSK or CTSS or CTSB or TPP1 or CTSW or CTSF or CTSE or CTSO.
- 621 ATP + 1242 H2O + prothrombin → 621 ADP + 42 alanine + 44 arginine + 25 asparagine + 35 aspartate + 26 cysteine + 51 glutamate + 26 glutamine + 49 glycine + 634 H+ + 13 histidine + 22 isoleucine + 51 leucine + 29 lysine + 9 methionine + 21 phenylalanine + 621 Pi + 33 proline + 38 serine + 36 threonine + 14 tryptophan + 21 tyrosine + 37 valine in the cytosol. prothrombin phosphorylation, no gene assigned.
- 621 ATP + 1242 H2O + prothrombin → 621 ADP + 42 alanine + 44 arginine + 25 asparagine + 35 aspartate + 26 cysteine + 51 glutamate + 26 glutamine + 49 glycine + 634 H+ + 13 histidine + 22 isoleucine + 51 leucine + 29 lysine + 9 methionine + 21 phenylalanine + 621 Pi + 33 proline + 38 serine + 36 threonine + 14 tryptophan + 21 tyrosine + 37 valine in the lysosome. prothrombin phosphorylation, encoded by CTSA or CTSG or LGMN or CTSZ or CTSH or CTSC or CTSD or CTSL or CTSV or CTSK or CTSS or CTSB or TPP1 or CTSW or CTSF or CTSE or CTSO.
- MAM00186c + 697 ATP + 1394 H2O → 697 ADP + 61 alanine + 27 arginine + 34 asparagine + 45 aspartate + 40 cysteine + 42 glutamate + 17 glutamine + 52 glycine + 699 H+ + 19 histidine + 15 isoleucine + 65 leucine + 58 lysine + 10 methionine + 28 phenylalanine + 697 Pi + 32 proline + 41 serine + 30 threonine + 8 tryptophan + 26 tyrosine + 48 valine in the cytosol. [apotransferin] phosphorylation, no gene assigned.
- MAM00186l + 697 ATP + 1394 H2O → 697 ADP + 61 alanine + 27 arginine + 34 asparagine + 45 aspartate + 40 cysteine + 42 glutamate + 17 glutamine + 52 glycine + 699 H+ + 19 histidine + 15 isoleucine + 65 leucine + 58 lysine + 10 methionine + 28 phenylalanine + 697 Pi + 32 proline + 41 serine + 30 threonine + 8 tryptophan + 26 tyrosine + 48 valine in the lysosome. [apotransferin] phosphorylation, encoded by CTSA or CTSG or LGMN or CTSZ or CTSH or CTSC or CTSD or CTSL or CTSV or CTSK or CTSS or CTSB or TPP1 or CTSW or CTSF or CTSE or CTSO.
- apoE + 316 ATP + 632 H2O → 316 ADP + 39 alanine + 34 arginine + asparagine + 11 aspartate + 2 cysteine + 40 glutamate + 32 glutamine + 18 glycine + 320 H+ + 2 histidine + 2 isoleucine + 41 leucine + 13 lysine + 8 methionine + 4 phenylalanine + 316 Pi + 8 proline + 14 serine + 12 threonine + 8 tryptophan + 4 tyrosine + 24 valine in the cytosol. apoE phosphorylation, no gene assigned.
- apoE + 316 ATP + 632 H2O → 316 ADP + 39 alanine + 34 arginine + asparagine + 11 aspartate + 2 cysteine + 40 glutamate + 32 glutamine + 18 glycine + 320 H+ + 2 histidine + 2 isoleucine + 41 leucine + 13 lysine + 8 methionine + 4 phenylalanine + 316 Pi + 8 proline + 14 serine + 12 threonine + 8 tryptophan + 4 tyrosine + 24 valine in the lysosome. apoE phosphorylation, encoded by CTSA or CTSG or LGMN or CTSZ or CTSH or CTSC or CTSD or CTSL or CTSV or CTSK or CTSS or CTSB or TPP1 or CTSW or CTSF or CTSE or CTSO.
- apoA1 + 266 ATP + 532 H2O → 266 ADP + 23 alanine + 17 arginine + 5 asparagine + 16 aspartate + 30 glutamate + 19 glutamine + 11 glycine + 273 H+ + 6 histidine + 41 leucine + 22 lysine + 4 methionine + 8 phenylalanine + 266 Pi + 10 proline + 16 serine + 12 threonine + 5 tryptophan + 7 tyrosine + 15 valine in the cytosol. apoA1 phosphorylation, no gene assigned.
- apoA1 + 266 ATP + 532 H2O → 266 ADP + 23 alanine + 17 arginine + 5 asparagine + 16 aspartate + 30 glutamate + 19 glutamine + 11 glycine + 273 H+ + 6 histidine + 41 leucine + 22 lysine + 4 methionine + 8 phenylalanine + 266 Pi + 10 proline + 16 serine + 12 threonine + 5 tryptophan + 7 tyrosine + 15 valine in the lysosome. apoA1 phosphorylation, encoded by CTSA or CTSG or LGMN or CTSZ or CTSH or CTSC or CTSD or CTSL or CTSV or CTSK or CTSS or CTSB or TPP1 or CTSW or CTSF or CTSE or CTSO.
- 284 ATP + 568 H2O + STAR → 284 ADP + 21 alanine + 20 arginine + 11 asparagine + 10 aspartate + 5 cysteine + 22 glutamate + 17 glutamine + 21 glycine + 277 H+ + 6 histidine + 10 isoleucine + 31 leucine + 19 lysine + 12 methionine + 6 phenylalanine + 284 Pi + 12 proline + 20 serine + 12 threonine + 5 tryptophan + 4 tyrosine + 21 valine in the lysosome. STAR phosphorylation, encoded by CTSA or CTSG or LGMN or CTSZ or CTSH or CTSC or CTSD or CTSL or CTSV or CTSK or CTSS or CTSB or TPP1 or CTSW or CTSF or CTSE or CTSO.
- 192 ATP + GM2A + 384 H2O → 192 ADP + 10 alanine + 4 arginine + 3 asparagine + 9 aspartate + 8 cysteine + 11 glutamate + 4 glutamine + 13 glycine + 197 H+ + 3 histidine + 12 isoleucine + 28 leucine + 11 lysine + 4 methionine + 5 phenylalanine + 192 Pi + 19 proline + 20 serine + 10 threonine + 3 tryptophan + 4 tyrosine + 12 valine in the lysosome. GM2A phosphorylation, encoded by CTSA or CTSG or LGMN or CTSZ or CTSH or CTSC or CTSD or CTSL or CTSV or CTSK or CTSS or CTSB or TPP1 or CTSW or CTSF or CTSE or CTSO.
- apocytochrome-C + 324 ATP + 648 H2O → 324 ADP + 38 alanine + 23 arginine + 5 asparagine + 14 aspartate + 6 cysteine + 15 glutamate + 7 glutamine + 28 glycine + 316 H+ + 10 histidine + 6 isoleucine + 37 leucine + 14 lysine + 14 methionine + 10 phenylalanine + 324 Pi + 26 proline + 25 serine + 10 threonine + 3 tryptophan + 14 tyrosine + 20 valine in the lysosome. apocytochrome-C phosphorylation, encoded by CTSA or CTSG or LGMN or CTSZ or CTSH or CTSC or CTSD or CTSL or CTSV or CTSK or CTSS or CTSB or TPP1 or CTSW or CTSF or CTSE or CTSO.
- 349 ATP + glycogenin + 698 H2O → 349 ADP + 22 alanine + 12 arginine + 12 asparagine + 26 aspartate + 6 cysteine + 15 glutamate + 14 glutamine + 18 glycine + 360 H+ + 9 histidine + 12 isoleucine + 39 leucine + 18 lysine + 8 methionine + 20 phenylalanine + 349 Pi + 15 proline + 31 serine + 25 threonine + 7 tryptophan + 13 tyrosine + 28 valine in the cytosol. very-long-chain (3R)-3-hydroxyacyl-CoA dehydratase (glycogenin) (EC 4.2.1.134), no gene assigned. PMID 10395894, 10721716, 15489334, 8602861, 8661012.
- apoB48 + 4562 ATP + 9124 H2O → 4562 ADP + 276 alanine + 150 arginine + 245 asparagine + 234 aspartate + 24 cysteine + 297 glutamate + 231 glutamine + 207 glycine + 4587 H+ + 114 histidine + 287 isoleucine + 536 leucine + 356 lysine + 79 methionine + 224 phenylalanine + 4562 Pi + 171 proline + 393 serine + 299 threonine + 37 tryptophan + 153 tyrosine + 250 valine in the lysosome. apoB48 phosphorylation, encoded by CTSA or CTSG or LGMN or CTSZ or CTSH or CTSC or CTSD or CTSL or CTSV or CTSK or CTSS or CTSB or TPP1 or CTSW or CTSF or CTSE or CTSO.
- 474 ATP + 948 H2O + LPL → 474 ADP + 34 alanine + 22 arginine + 20 asparagine + 22 aspartate + 10 cysteine + 31 glutamate + 13 glutamine + 32 glycine + 470 H+ + 16 histidine + 25 isoleucine + 38 leucine + 35 lysine + 7 methionine + 21 phenylalanine + 474 Pi + 20 proline + 43 serine + 25 threonine + 9 tryptophan + 17 tyrosine + 35 valine in the lysosome. LPL phosphorylation, no gene assigned.
- 104 ATP + 208 H2O + thioredoxin → 104 ADP + 8 alanine + 3 asparagine + 7 aspartate + 5 cysteine + 10 glutamate + 5 glutamine + 5 glycine + 109 H+ + histidine + 4 isoleucine + 6 leucine + 12 lysine + 3 methionine + 9 phenylalanine + 104 Pi + 3 proline + 7 serine + 4 threonine + tryptophan + tyrosine + 11 valine in the cytosol. thioredoxin phosphorylation, no gene assigned.
- 165 ATP + 330 H2O + mitothioredoxin → 165 ADP + 11 alanine + 9 arginine + 4 asparagine + 12 aspartate + 3 cysteine + 6 glutamate + 10 glutamine + 10 glycine + 163 H+ + 3 histidine + 9 isoleucine + 15 leucine + 11 lysine + 4 methionine + 6 phenylalanine + 165 Pi + 12 proline + 8 serine + 12 threonine + 2 tryptophan + 2 tyrosine + 17 valine in the cytosol. mitothioredoxin phosphorylation, no gene assigned.

Genes: ALB, CTSA, CTSG, LGMN, CTSZ, CTSH, CTSC, CTSD, CTSL, CTSV, CTSK, CTSS, CTSB, TPP1, CTSW, CTSF, CTSE, CTSO

Subsystem: Protein degradation